AGORA2 Lactobacillus paracasei M36: Vitamin B6 metabolism
Organism: Lactobacillus paracasei M36
13 reactions and 15 genes.
Reactions are grouped by the subsystem they have in other AGORA2 strains.

reaction | equation | compartment | EC | gene rule | PMID
4-Hydroxy-L-threonine synthase | H2O + O-Phospho-4-hydroxy-L-threonine -> 4-Hydroxy-L-threonine + phosphate | cytoplasm | 4.2.3.1 | LCAM36_RS03530 or WP_003588444.1 | -
4-Hydroxy-L-threonine decarboxylase | 4-Hydroxy-L-threonine + H+ <-> 3-Aminopropane-1,2-diol + CO2 | cytoplasm | - | WP_003581415.1 | -
Erythrose 4-phosphate dehydrogenase | D-Erythrose 4-phosphate + H2O + NAD+ <-> 4-Phospho-D-erythronate + 2 H+ + NADH | cytoplasm | 1.2.1.72 | 1051657.3.1689.peg | -
Erythronate 4-phosphate (4per) dehydrogenase | 4-Phospho-D-erythronate + NAD+ <-> H+ + NADH + 2-Oxo-3-hydroxy-4-phosphobutanoate | cytoplasm | 1.1.1.290 | 1051657.3.1774_4.peg or 1051657.3.713_4.peg | -
NAD-dependent threonine 4-phosphate dehydrogenase | NAD+ + O-Phospho-4-hydroxy-L-threonine <-> 2-Amino-3-oxo-4-phosphonooxybutyrate + H+ + NADH | cytoplasm | 1.1.1.262 | 1051657.3.2946_7.peg | -
4-hydroxythreonine-4-phosphate dehydrogenase | 2-Amino-3-oxo-4-phosphonooxybutyrate + H+ -> 3-Amino-2-oxopropyl phosphate + CO2 | cytoplasm | 1.1.1.262 | WP_003568001.1 or LCAM36_RS01175 | -
4-(phosphonooxy)threonine:NAD oxidoreductase | NAD+ + O-Phospho-4-hydroxy-L-threonine <-> 3-Amino-2-oxopropyl phosphate + CO2 + NADH | cytoplasm | - | WP_003568001.1 or LCAM36_RS01175 | -
Pyridoxamine Kinase | ATP + Pyridoxamine -> ADP + H+ + Pyridoxamine 5-phosphate | cytoplasm | 2.7.1.35 | WP_003587298.1 or LCAM36_RS10765 or LCAM36_RS03535 or WP_003588442.1 | -
Pyridoxamine 5-Phosphate Oxidase | H2O + O2 + Pyridoxamine 5-phosphate -> Hydrogen peroxide + Ammonium + Pyridoxal 5-phosphate | cytoplasm | 1.4.3.5 | LCAM36_RS12410 | -
Pyridoxal 5-phosphate synthase | Glyceraldehyde 3-phosphate + L-glutamine + D-ribulose 5-phosphate(2-) <-> L-glutamate + 3 H2O + H+ + phosphate + Pyridoxal 5-phosphate | cytoplasm | 4.3.3.6 | - | -
Pyridoxal Kinase | ATP + Pyridoxal -> ADP + H+ + Pyridoxal 5-phosphate | cytoplasm | 2.7.1.35 | 1051657.3.814_11.peg | -
Pyridoxine Kinase | ATP + Pyridoxine -> ADP + H+ + Pyridoxine 5-phosphate | cytoplasm | 2.7.1.35 | LCAM36_RS10765 or WP_003587298.1 or WP_003588442.1 or LCAM36_RS03535 | -
pyridoxine 5-phosphate oxidase (anaerboic | NAD+ + Pyridoxine 5-phosphate -> H+ + NADH + Pyridoxal 5-phosphate | cytoplasm | 1.4.3.5 | - | -

Genes: LCAM36_RS03530, WP_003588444.1, WP_003568001.1, LCAM36_RS01175, 1051657.3.1689.peg, WP_003581415.1, 1051657.3.1774_4.peg, 1051657.3.713_4.peg, 1051657.3.2946_7.peg, LCAM36_RS12410, WP_003587298.1, LCAM36_RS10765, LCAM36_RS03535, WP_003588442.1, 1051657.3.814_11.peg